Path2Models BMID000000141270: Aminoacyl-tRNA biosynthesis
Organism: Caulobacter crescentus (strain NA1000 / CB15N)
26 reactions and 51 genes.
The model assigns no subsystems; reactions are grouped by the KEGG pathway of their KEGG reaction, so a group may be only a fragment of its pathway. Arrows are two-way because the pipeline did not curate directions.

1. 10-Formyltetrahydrofolate:L-methionyl-tRNA N-formyltransferase (MNXR55425_i), EC 2.1.2.9
   (6S)-5,6,7,8-tetrahydrofolate + N-formylmethionyl-tRNA(fMet) <=> 10-formyltetrahydrofolate(2-) + Met-tRNA(Met)  (intracellular)
   Genes: CCNA_00281

2. L-Methionine:tRNAMet ligase (AMP-forming) (MNXR48613_i), EC 6.1.1.10
   H(+) + diphosphate(3-) + AMP + Met-tRNA(Met) <=> ATP + L-methionine zwitterion + tRNA(Met)  (intracellular)
   Genes: CCNA_01547 or MetaCyc_CCNA_01547_MONOMER

3. L-Cysteine:tRNA(Cys) ligase (AMP-forming) (MNXR55176_i), EC 6.1.1.16
   H(+) + ATP + L-cysteine zwitterion + tRNA(Cys) <=> diphosphate(3-) + AMP + L-cysteinyl-tRNA(Cys)  (intracellular)
   Genes: CCNA_00492 or MetaCyc_CCNA_00492_MONOMER

4. L-glutamate:tRNA(Glu) ligase (AMP-forming) (MNXR48752_i), EC 6.1.1.17, 6.1.1.24
   ATP + L-glutamate + tRNA(Glu) <=> diphosphate(3-) + AMP + L-glutamyl-tRNA(Glu)  (intracellular)
   Genes: CCNA_01982 or MetaCyc_CCNA_01982_MONOMER

5. Glu-tRNA(Gln):L-glutamine amido-ligase(ADP-forming) (MNXR59559_i), EC 6.3.5.7
   H2O + ATP + L-glutamine zwitterion + L-glutamyl-tRNA(Glu) <=> 2 H(+) + ADP + L-glutamate + Gln-tRNA(Gln) + phosphate  (intracellular)
   Genes: CCNA_02518 or CCNA_02519 or CCNA_02520 or CCNA_02696 or MetaCyc_CCNA_02520_MONOMER or MetaCyc_CCNA_02518_MONOMER or MetaCyc_CCNA_02519_MONOMER or MetaCyc_CCNA_02696_MONOMER

6. L-Glutamine:tRNA(Gln) ligase (AMP-forming) (MNXR35885_i), EC 6.1.1.18
   H(+) + diphosphate(3-) + AMP + Gln-tRNA(Gln) <=> ATP + L-glutamine zwitterion + tRNA(Gln)  (intracellular)

7. Asp-tRNA(Asn):L-glutamine amido-ligase (ADP-forming) (MNXR36000_i), EC 6.3.5.6
   H2O + ATP + L-glutamine zwitterion + L-aspartyl-tRNA(Asn) <=> 2 H(+) + ADP + L-glutamate + Asn-tRNA(Asn) + phosphate  (intracellular)
   Genes: CCNA_02518 or CCNA_02519 or CCNA_02520 or CCNA_02696

8. L-Asparagine:tRNA(Asn) ligase (AMP-forming) (MNXR48605_i), EC 6.1.1.22
   H(+) + diphosphate(3-) + AMP + Asn-tRNA(Asn) <=> L-asparagine zwitterion + ATP + tRNA(Asn)  (intracellular)

9. L-Aspartate:tRNAAsp ligase (AMP-forming) (MNXR48604_i), EC 6.1.1.-, 6.1.1.23
   ATP + L-aspartate(1-) + tRNA(Asn) <=> diphosphate(3-) + AMP + L-aspartyl-tRNA(Asn)  (intracellular)

10. L-Aspartate:tRNA(Asp) ligase (AMP-forming) (MNXR55086_i), EC 6.1.1.12, 6.1.1.23
   ATP + L-aspartate(1-) + tRNA(Asp) <=> diphosphate(3-) + AMP + L-aspartyl-tRNA(Asn)  (intracellular)
   Genes: CCNA_01969 or MetaCyc_CCNA_01969_MONOMER

11. L-Isoleucine:tRNA(Ile) ligase (AMP-forming) (MNXR48610_i), EC 6.1.1.5
   H(+) + diphosphate(3-) + AMP + L-isoleucyl-tRNA(Ile) <=> L-isoleucine zwitterion + ATP + tRNA(Ile)  (intracellular)
   Genes: ileS [CCNA_00737] or MetaCyc_CCNA_00737_MONOMER

12. L-Histidine:tRNA(His) ligase (AMP-forming) (MNXR48609_i), EC 6.1.1.21
   H(+) + diphosphate(3-) + AMP + L-histidyl-tRNA(His) <=> L-histidine zwitterion + ATP + tRNA(His)  (intracellular)
   Genes: CCNA_03628 or MetaCyc_CCNA_03628_MONOMER

13. L-Phenylalanine:tRNA(Ala) ligase (AMP-forming) (MNXR48614_i), EC 6.1.1.20
   H(+) + diphosphate(3-) + AMP + L-phenylalanyl-tRNA(Phe) <=> ATP + tRNA(Phe) + L-phenylalanine  (intracellular)
   Genes: CCNA_01095 or CCNA_01096 or MetaCyc_CCNA_01095_MONOMER or MetaCyc_CCNA_01096_MONOMER

14. L-Arginine:tRNA(Arg) ligase (AMP-forming) (MNXR48603_i), EC 6.1.1.19
   2 H(+) + diphosphate(3-) + AMP + Arg-tRNA(Arg) <=> ATP + L-argininium(1+) + tRNA(Arg)  (intracellular)
   Genes: CCNA_03469 or MetaCyc_CCNA_03469_MONOMER

15. glycine:tRNA(Gly) ligase (AMP-forming) (MNXR48608_i), EC 6.1.1.14
   H(+) + diphosphate(3-) + AMP + glycyl-tRNA(Gly) <=> glycine + ATP + tRNA(Gly)  (intracellular)
   Genes: glyQ [CCNA_01403] or glyS [CCNA_01404] or MetaCyc_CCNA_01403_MONOMER or MetaCyc_CCNA_01404_MONOMER

16. L-Serine:tRNA(Ser) ligase (AMP-forming) (MNXR48615_i), EC 6.1.1.11
   H(+) + diphosphate(3-) + AMP + L-seryl-tRNA(Ser) <=> ATP + L-serine + tRNA(Ser)  (intracellular)
   Genes: serS [CCNA_02078] or MetaCyc_CCNA_02078_MONOMER

17. L-serine:tRNASec ligase (AMP-forming) (MNXR60695_i), EC 6.1.1.11
   H(+) + ATP + L-serine + tRNA(Sec) <=> diphosphate(3-) + AMP + L-seryl-tRNA(Sec)  (intracellular)
   Genes: serS [CCNA_02078] or MetaCyc_CCNA_02078_MONOMER

18. L-Valine:tRNAVal ligase (AMP-forming) (MNXR50045_i), EC 6.1.1.9
   H(+) + diphosphate(3-) + AMP + L-valyl-tRNA(Val) <=> L-valine zwitterion + ATP + tRNA(Val)  (intracellular)
   Genes: CCNA_01381 or MetaCyc_CCNA_01381_MONOMER

19. L-Alanine:tRNA(Ala) ligase (AMP-forming) (MNXR39686_i), EC 6.1.1.7
   H(+) + diphosphate(3-) + AMP + Ala-tRNA(Ala) <=> ATP + L-alanine zwitterion + tRNA(Ala)  (intracellular)
   Genes: CCNA_02612 or MetaCyc_CCNA_02612_MONOMER

20. L-Lysine:tRNALys ligase (AMP-forming) (MNXR55679_i), EC 6.1.1.6
   H(+) + ATP + L-lysinium(1+) + MNXM95609 <=> diphosphate(3-) + AMP + L-lysyl-tRNA(Lys)  (intracellular)
   Genes: lysS [CCNA_00082] or CCNA_00757 or MetaCyc_CCNA_00082_MONOMER or MetaCyc_CCNA_00757_MONOMER

21. L-Leucine:tRNA(Leu) ligase (AMP-forming) (MNXR48611_i), EC 6.1.1.4
   H(+) + diphosphate(3-) + AMP + Leu-tRNA(Leu) <=> L-leucine zwitterion + ATP + tRNA(Leu)  (intracellular)
   Genes: CCNA_03865 or MetaCyc_CCNA_03865_MONOMER

22. L-Threonine:tRNA(Thr) ligase (AMP-forming) (MNXR48616_i), EC 6.1.1.3
   H(+) + diphosphate(3-) + AMP + L-threonyl-tRNA(Thr) <=> L-threonine zwitterion + ATP + tRNA(Thr)  (intracellular)
   Genes: CCNA_00496 or MetaCyc_CCNA_00496_MONOMER

23. L-Tryptophan -tRNA(Trp) ligase (AMP-forming) (MNXR48617_i), EC 6.1.1.2
   H(+) + diphosphate(3-) + AMP + L-tryptophyl-tRNA(Trp) <=> ATP + tRNA(Trp) + L-tryptophan zwitterion  (intracellular)
   Genes: trpS [CCNA_00062] or MetaCyc_CCNA_00062_MONOMER

24. L-Tyrosine:tRNA(Tyr) ligase (AMP-forming) (MNXR39679_i), EC 6.1.1.1
   H(+) + diphosphate(3-) + AMP + L-tyrosyl-tRNA(Tyr) <=> ATP + L-tyrosine zwitterion + tRNA(Tyr)  (intracellular)
   Genes: CCNA_01946 or MetaCyc_CCNA_01946_MONOMER

25. L-proline:tRNA(Pro) ligase (AMP-forming) (MNXR39691_i), EC 6.1.1.15
   H(+) + diphosphate(3-) + AMP + L-prolyl-tRNA(Pro) <=> L-proline + ATP + tRNA(Pro)  (intracellular)
   Genes: CCNA_02008 or MetaCyc_CCNA_02008_MONOMER

26. L-Glutamate:tRNA(Gln) ligase (AMP-forming) (MNXR59509_i), EC 6.1.1.24
   H(+) + ATP + tRNA(Gln) + L-glutamate <=> diphosphate(3-) + AMP + L-glutamyl-tRNA(Glu)  (intracellular)
   Genes: MetaCyc_CCNA_01982_MONOMER